alpha-Linolenic acid metabolism in an organism or community that the file does not name
Subsystem of SR_RA_Cellulose (itsamit/BovineGut), a genome-scale metabolic model of an organism or community that the file does not name. It holds 3 reactions and 1 gene.
The model file names no subsystems; reactions are grouped by the subsystem or pathway that their identifiers have in BiGG, VMH, KEGG or MetaCyc, so a group may be only a fragment of its pathway.

- 3-Hydroxy-OPC8-CoA + NAD <=> 3-Oxo-OPC8-CoA + NADH + H+ in the c0ra. rxn07680 (EC 1.1.1.211, 1.1.1.35), encoded by fig|6666666.1104744.peg.2092.
- 3-Hydroxy-OPC4-CoA + NAD <=> 3-Oxo-OPC4-CoA + NADH + H+ in the c0ra. rxn07688 (EC 1.1.1.211, 1.1.1.35), encoded by fig|6666666.1104744.peg.2092.
- 3-Hydroxy-OPC6-CoA + NAD <=> 3-Oxo-OPC6-CoA + NADH + H+ in the c0ra. rxn07684 (EC 1.1.1.211, 1.1.1.35), encoded by fig|6666666.1104744.peg.2092.